mevalonate pathway II (archaea) in an organism or community that the file does not name
Subsystem of GCA_030296915.1 (dienerlab/2026_strain_course), a genome-scale metabolic model of an organism or community that the file does not name. It holds 22 reactions and 1 gene.

- CoA + 3-Oxoadipyl-CoA => Acetyl-CoA + Succinyl-CoA in the cytosol. Succinyl-CoA:acetyl-CoA C-acyltransferase (EC 2.3.1.16, 2.3.1.9), encoded by AP028031_1_1643.
- 2 Acetyl-CoA <=> CoA + Acetoacetyl-CoA in the cytosol. Acetyl-CoA:acetyl-CoA C-acetyltransferase (EC 2.3.1.16, 2.3.1.9), encoded by AP028031_1_1643.
- Acetyl-CoA + Propionyl-CoA <=> CoA + 2-Methylacetoacetyl-CoA in the cytosol. acetyl-CoA:propanoyl-CoA 2-C-acetyltransferase (EC 2.3.1.16, 2.3.1.9), encoded by AP028031_1_1643.
- Acetyl-CoA + Butyryl-CoA <=> CoA + 3-Oxohexanoyl-CoA in the cytosol. butanoyl-CoA:acetyl-CoA C-butanoyltransferase (EC 2.3.1.16, 2.3.1.9), encoded by AP028031_1_1643.
- Acetyl-CoA + Octanoyl-CoA <=> CoA + 3-Oxodecanoyl-CoA in the cytosol. Octanoyl-CoA:acetyl-CoA C-acyltransferase (EC 2.3.1.16, 2.3.1.9), encoded by AP028031_1_1643.
- Acetyl-CoA + Myristoyl-CoA <=> CoA + 3-Oxopalmitoyl-CoA in the cytosol. myristoyl-CoA:acetylCoA C-myristoyltransferase (EC 2.3.1.16, 2.3.1.9), encoded by AP028031_1_1643.
- Acetyl-CoA + Decanoyl-CoA <=> CoA + 3-Oxododecanoyl-CoA in the cytosol. Decanoyl-CoA:acetyl-CoA C-acyltransferase (EC 2.3.1.16, 2.3.1.9), encoded by AP028031_1_1643.
- Acetyl-CoA + Hexanoyl-CoA <=> CoA + 3-Oxooctanoyl-CoA in the cytosol. Hexanoyl-CoA:acetyl-CoA C-acyltransferase (EC 2.3.1.16, 2.3.1.9), encoded by AP028031_1_1643.
- CoA + Benzoyl acetyl-CoA <=> H+ + Acetyl-CoA + Benzoyl-CoA in the cytosol. rxn03796 (EC 2.3.1.16, 2.3.1.9), encoded by AP028031_1_1643.
- Acetyl-CoA + Acyl-CoA <=> CoA + 3-Oxoacyl-CoA in the cytosol. Acyl-CoA:acetyl-CoA C-acyltransferase (EC 2.3.1.16, 2.3.1.9), encoded by AP028031_1_1643.
- Acetyl-CoA + Lauroyl-CoA <=> CoA + 3-Oxotetradecanoyl-CoA in the cytosol. Lauroyl-CoA:acetyl-CoA C-acyltransferase (EC 2.3.1.16, 2.3.1.9), encoded by AP028031_1_1643.
- Acetyl-CoA + OPC6-CoA <=> CoA + 3-Oxo-OPC8-CoA in the cytosol. rxn07681 (EC 2.3.1.16, 2.3.1.9), encoded by AP028031_1_1643.
- Acetyl-CoA + OPC4-CoA <=> CoA + 3-Oxo-OPC6-CoA in the cytosol. rxn07685 (EC 2.3.1.16, 2.3.1.9), encoded by AP028031_1_1643.
- Acetyl-CoA + (+)-7-Isojasmonic acid CoA <=> CoA + 3-Oxo-OPC4-CoA in the cytosol. rxn07689 (EC 2.3.1.16, 2.3.1.9), encoded by AP028031_1_1643.
- Acetyl-CoA + (4Z,7Z,10Z,13Z,16Z,19Z)-Docosahexaenoyl-CoA <=> CoA + (6Z,9Z,12Z,15Z,18Z,21Z)-3-Oxotetracosahexa-6,9,12,15,18,21-enoyl-CoA in the cytosol. rxn07727 (EC 2.3.1.16, 2.3.1.9), encoded by AP028031_1_1643.
- Acetyl-CoA + (4Z,7Z,10Z,13Z,16Z)-Docosapentaenoyl-CoA <=> CoA + (6Z,9Z,12Z,15Z,18Z)-3-Oxotetracosapenta-6,9,12,15,18-enoyl-CoA in the cytosol. rxn07743 (EC 2.3.1.16, 2.3.1.9), encoded by AP028031_1_1643.
- CoA + 7-Methyl-3-oxo-6-octenoyl-CoA <=> Acetyl-CoA + 5-Methylhex-4-enoyl-CoA in the cytosol. 7-methyl-3-oxo-6-octenoyl-CoA:acetyl-CoA C-acyltransferase (EC 2.3.1.16, 2.3.1.9), encoded by AP028031_1_1643.
- CoA + 5-Methyl-3-oxo-4-hexenoyl-CoA <=> H+ + Acetyl-CoA + Dimethylacryloyl-CoA in the cytosol. 3-methylcrotonyl-CoA:acetyl-CoA C-acyltransferase (EC 2.3.1.16, 2.3.1.9), encoded by AP028031_1_1643.
- Isopentenyldiphosphate <=> DMAPP in the cytosol. Isopentenyl-diphosphate delta3-delta2-isomerase (EC 5.3.3.2), no gene assigned.
- CoA + 3alpha,7alpha-Dihydroxy-5beta-24-oxocholestanoyl-CoA => Propionyl-CoA + Chenodeoxyglycocholoyl-CoA in the cytosol. acetyl-CoA C-acyltransferase, putative / 3-ketoacyl-CoA thiolase, putative (EC 2.3.1.16, 2.3.1.9), encoded by AP028031_1_1643.
- CoA + 3-Oxostearoyl-CoA => H+ + Acetyl-CoA + Palmitoyl-CoA in the cytosol. 3-ketoacyl-CoA thiolase (EC 2.3.1.16, 2.3.1.9), encoded by AP028031_1_1643.
- Isopentenyl phosphate <=> DMAP in the cytosol. Isopentenyl phosphate isomerase (EC 5.3.3.2), no gene assigned.